One subsystem of Bacteroides fragilis YCH46 (cgj-tang/MAMBO_MCMC_run), a genome-scale metabolic model of Bacteroides fragilis YCH46: 14 reactions and 15 genes.
The model file names no subsystems; reactions are grouped by the subsystem or pathway that their identifiers have in BiGG, VMH, KEGG or MetaCyc, so a group may be only a fragment of its pathway.

1. 2-Deoxy-D-ribose-5-phosphate acetaldehyde-lyase, EC 4.1.2.4
   2-deoxy-D-ribose 5-phosphate(2-) <=> acetaldehyde + Glyceraldehyde 3-phosphate  (cytosol)
   Genes: 6666666.58861.peg.143 [g250]

2. 2-dehydro-3-deoxy-D-gluconate-6-phosphate, EC 4.1.2.14
   2-Dehydro-3-deoxy-D-gluconate 6-phosphate <=> Glyceraldehyde 3-phosphate + pyruvate  (cytosol)
   Genes: 6666666.58861.peg.2782 [g224]

3. transaldolase, EC 2.2.1.2
   Glyceraldehyde 3-phosphate + Sedoheptulose 7-phosphate <=> D-Erythrose 4-phosphate + D-Fructose 6-phosphate  (cytosol)
   Genes: 6666666.58861.peg.3345 [g609]

4. Sedoheptulose 1,7-bisphosphate D-glyceraldehyde-3-phosphate-lyase, EC 4.1.2.13
   Sedoheptulose 1,7-bisphosphate <=> Dihydroxyacetone phosphate + D-Erythrose 4-phosphate  (cytosol)
   Genes: 6666666.58861.peg.3405 [g268] or 6666666.58861.peg.3353 [g269]

5. transketolase, EC 2.2.1.1
   D-Erythrose 4-phosphate + D-xylulose 5-phosphate(2-) <=> D-Fructose 6-phosphate + Glyceraldehyde 3-phosphate  (cytosol)
   Genes: 295405.11.peg.1602 [g637]

6. transketolase, EC 2.2.1.1
   alpha-D-Ribose 5-phosphate + D-xylulose 5-phosphate(2-) <=> Glyceraldehyde 3-phosphate + Sedoheptulose 7-phosphate  (cytosol)
   Genes: 295405.11.peg.1602 [g637]

7. ATPSedoheptulose 7-phosphate 1-phosphotransferase, EC 2.7.1.11
   ATP + Sedoheptulose 7-phosphate => ADP + proton + Sedoheptulose 1,7-bisphosphate  (cytosol)
   Genes: 6666666.58861.peg.3871 [g520] or 6666666.58861.peg.274 [g519]

8. glucose 6-phosphate dehydrogenase
   D-Glucose 6-phosphate + Nicotinamide adenine dinucleotide phosphate => 6-phospho-D-glucono-1,5-lactone + proton + Nicotinamide adenine dinucleotide phosphate - reduced  (cytosol)
   Genes: 6666666.58861.peg.1921 [g299]

9. beta-D-Glucose-6-phosphateNADP+ 1-oxoreductase, EC 1.1.1.49
   beta-D-glucose 6-phosphate + Nicotinamide adenine dinucleotide phosphate <=> 6-phospho-D-glucono-1,5-lactone + proton + Nicotinamide adenine dinucleotide phosphate - reduced  (cytosol)
   Genes: 6666666.58861.peg.1921 [g299]

10. 6-phosphogluconolactonase, EC 3.1.1.31
   6-phospho-D-glucono-1,5-lactone + Water => 6-Phospho-D-gluconate + proton  (cytosol)
   Genes: 6666666.58861.peg.1922 [g528]

11. phosphogluconate dehydrogenase, EC 1.1.1.44
   6-Phospho-D-gluconate + Nicotinamide adenine dinucleotide phosphate => carbon dioxide + Nicotinamide adenine dinucleotide phosphate - reduced + D-ribulose 5-phosphate(2-)  (cytosol)
   Genes: 6666666.58861.peg.1920 [g342]

12. ribulose 5-phosphate 3-epimerase, EC 5.1.3.1
   D-ribulose 5-phosphate(2-) <=> D-xylulose 5-phosphate(2-)  (cytosol)
   Genes: 6666666.58861.peg.4035 [g583]

13. ribose-5-phosphate isomerase, EC 5.3.1.6
   alpha-D-Ribose 5-phosphate <=> D-ribulose 5-phosphate(2-)  (cytosol)
   Genes: 295405.11.peg.1601 [g584] or 6666666.58861.peg.3797 [g585]

14. alpha-D-Glucose 6-phosphate ketol-isomerase, EC 5.3.1.9
   D-Glucose 6-phosphate <=> beta-D-glucose 6-phosphate  (cytosol)
   Genes: 6666666.58861.peg.3939 [g302]

Subsystem: Pentose phosphate pathway